A KEGG organism pathway
Organism: Microbacterium sp. RG1 (Prokaryotes > Bacteria > Actinomycetota > Microbacterium)
Derived from the reference map by orthology, which does not show that the pathway is active here.
Only part of this genome's gene assignments is listed here.

## Reactions
- Succinate + Quinone => Fumarate + Hydroquinone. Quinone + Succinate <=> Hydroquinone + Fumarate (R02164, EC 1.3.5.1). Catalysed by succinate dehydrogenase flavoprotein subunit: EHF32_00605; succinate dehydrogenase iron-sulfur subunit: EHF32_00600; succinate dehydrogenase cytochrome b subunit: sdhC (EHF32_00615); succinate dehydrogenase membrane anchor subunit: EHF32_00610.

## Other genes on the map
- cydB (EHF32_08540): cytochrome bd ubiquinol oxidase subunit II [K00426; EC 7.1.1.7]
- atpB (EHF32_01440): F-type H+-transporting ATPase subunit a [K02108]
- atpD (EHF32_01470): F-type H+/Na+-transporting ATPase subunit beta [K02112; EC 7.1.2.2, 7.2.2.1]
- EHF32_04720: heme A synthase [K02259; EC 1.17.99.9]
- ctaD (EHF32_03015): cytochrome c oxidase subunit I [K02274; EC 7.1.1.9]
- coxB (EHF32_03010): cytochrome c oxidase subunit II [K02275; EC 7.1.1.9]
- ppk2 (EHF32_06385): polyphosphate kinase [K22468; EC 2.7.4.34]

Name of this pathway: Oxidative phosphorylation - Microbacterium sp. RG1
KEGG pathway mice00190
Class: Metabolism > Energy metabolism

## Modules complete in this genome
- Succinate dehydrogenase, prokaryotes (M00149)
- Cytochrome c oxidase, prokaryotes (M00155)
- F-type ATPase, prokaryotes and chloroplasts (M00157)
